Vitamins and Cofactor Biosynthesis in an organism or community that the file does not name
Subsystem of SRR9205777.asm1 (Gibbons-Lab/2021_microbiome_course_data), a genome-scale metabolic model of an organism or community that the file does not name. It holds 5 reactions and 3 genes.
The model file names no subsystems; reactions are grouped by the subsystem or pathway that their identifiers have in BiGG, VMH, KEGG or MetaCyc, so a group may be only a fragment of its pathway.

1. Hydroxymethylpyrimidine kinase (CTP) (HMPK2)
   4-Amino-5-hydroxymethyl-2-methylpyrimidine + CTP -> 4-Amino-2-methyl-5-phosphomethylpyrimidine + CDP + H+  (cytosol)
   Genes: k141_16_74
   MetaNetX MNXR143165

2. Hydroxymethylpyrimidine kinase (UTP) (HMPK3)
   4-Amino-5-hydroxymethyl-2-methylpyrimidine + UTP -> 4-Amino-2-methyl-5-phosphomethylpyrimidine + H+ + UDP  (cytosol)
   Genes: k141_16_74
   MetaNetX MNXR143166

3. Hydroxymethylpyrimidine kinase (GTP) (HMPK4)
   4-Amino-5-hydroxymethyl-2-methylpyrimidine + GTP -> 4-Amino-2-methyl-5-phosphomethylpyrimidine + GDP + H+  (cytosol)
   Genes: k141_16_74
   MetaNetX MNXR143167

4. 5,10-methylenetetrahydrofolate reductase (FADH2) (MTHFR), EC 1.7.99.5
   FADH2 + H+ + 5,10-Methylenetetrahydrofolate -> 5-Methyltetrahydrofolate + FAD  (cytosol)
   Genes: k141_65_117
   MetaNetX MNXR101753

5. Phosphopantothenate-cysteine ligase (PPNCL), EC 6.3.2.5
   D-4'-Phosphopantothenate + CTP + L-Cysteine -> N-((R)-4-Phosphopantothenoyl)-L-cysteine + CDP + H+ + Phosphate  (cytosol)
   Genes: k141_25_7
   MetaNetX MNXR103118